A KEGG organism pathway
Organism: vog
Genes are placed on KEGG's reference pathway by orthology. The organism may not use every step.
Only part of this genome's gene assignments is listed here.

## Reaction sequence 1 (genes listed for only part of it)
1) Oxaloacetate + Acetyl-CoA => Citrate. Citrate + CoA <=> Acetyl-CoA + H2O + Oxaloacetate (R00351, EC 2.3.3.1). Catalysed by citrate synthase: gltA (LCH97_08415).
2) Citrate => Isocitrate. Citrate <=> cis-Aconitate + H2O (R01325, EC 4.2.1.3). Catalysed by aconitate hydratase 2 / 2-methylisocitrate dehydratase: acnB (LCH97_05440). Then: Isocitrate <=> cis-Aconitate + H2O (R01900, EC 4.2.1.3). Catalysed by aconitate hydratase 2 / 2-methylisocitrate dehydratase: acnB. Alternatively: Citrate <=> Isocitrate (R01324, EC 4.2.1.3). Catalysed by aconitate hydratase 2 / 2-methylisocitrate dehydratase: acnB.
3) Isocitrate => 2-Oxoglutarate. Reaction R01899 then R00268 or R00267 or R00709.

## Further reactions
* 3-Methyl-2-oxobutanoic acid + Acetyl-CoA => alpha-Isopropylmalate. alpha-Isopropylmalate + CoA <=> Acetyl-CoA + 3-Methyl-2-oxobutanoic acid + H2O (R01213, EC 2.3.3.13). Catalysed by 2-isopropylmalate synthase: LCH97_13935.
* 2-Oxoglutarate => Succinyl-CoA. 2-Oxoglutarate + CoA + NAD+ <=> Succinyl-CoA + CO2 + NADH + H+ (R08549, EC 1.2.1.105). Catalysed by dihydrolipoyl dehydrogenase: lpdA (LCH97_08400), lpdA (LCH97_11825).
* 2-Oxoadipate => Glutaryl-CoA. 2-Oxoadipate + CoA + NAD+ <=> Glutaryl-CoA + CO2 + NADH + H+ (R01933, EC 1.2.1.-). Catalysed by dihydrolipoyl dehydrogenase: lpdA.
* Pyruvate => Acetyl-CoA. Pyruvate + CoA + NAD+ <=> Acetyl-CoA + CO2 + NADH + H+ (R00209, EC 1.2.1.104). Catalysed by pyruvate dehydrogenase E1 component: aceE (LCH97_11835); dihydrolipoyl dehydrogenase: lpdA; pyruvate dehydrogenase E2 component (dihydrolipoyllysine-residue acetyltransferase): aceF (LCH97_11830).
* 3-Methyl-2-oxobutanoic acid => 2-Methylpropanoyl-CoA. 3-Methyl-2-oxobutanoic acid + CoA + NAD+ <=> 2-Methylpropanoyl-CoA + CO2 + NADH + H+ (R01210, EC 1.2.1.25). Catalysed by dihydrolipoyl dehydrogenase: lpdA.
* (S)-3-Methyl-2-oxopentanoic acid => (S)-2-Methylbutanoyl-CoA. (S)-3-Methyl-2-oxopentanoic acid + CoA + NAD+ <=> (S)-2-Methylbutanoyl-CoA + CO2 + NADH + H+ (R03171, EC 1.2.1.25). Catalysed by dihydrolipoyl dehydrogenase: lpdA.
* 4-Methyl-2-oxopentanoate => 3-Methylbutanoyl-CoA. 4-Methyl-2-oxopentanoate + CoA + NAD+ <=> 3-Methylbutanoyl-CoA + CO2 + NADH + H+ (R01651, EC 1.2.1.25). Catalysed by dihydrolipoyl dehydrogenase: lpdA.

The pathway described above: 2-Oxocarboxylic acid metabolism - vog
KEGG pathway vog01210
Class: Pathway map

## Modules complete in this genome
* Pyruvate oxidation, pyruvate => acetyl-CoA (M00307)
